Glycerophospholipid metabolism in Enterococcus faecalis HIP11704 (part 1 of 2)
Subsystem of AGORA2 Enterococcus faecalis HIP11704, a genome-scale metabolic model of Enterococcus faecalis HIP11704, version 2.01. It holds 176 reactions and 60 genes.

1. 2-Acetyl-1-alkyl-sn-glycerol acetylhydrolase
   1-Alkyl-2-acetyl-sn-glycerol + H2O <-> 1-Alkyl-sn-glycerol + Acetate + H+  (cytosol)
   Genes: WP_002370837.1

2. 14-methyl-hexa-decanoyl-ACP[acyl-carrier-protein] transferase, EC 2.3.1.180
   14-methyl-hexa-decanoyl-ACP + CoA <-> acyl carrier protein + fa12coa,Anteiso-C17:0 CoA Anteisoheptadecanoyl-CoA  (cytosol)
   Genes: WP_002356280.1 or EFHG_RS13430
   MetaNetX MNXR53361

3. 2-methylbutanoyl-CoA[acyl-carrier-protein] transferase, EC 2.3.1.180
   2-methylbutanoyl-CoA(4-) + acyl carrier protein <-> 2-methylbutanoyl-ACP,2-methylbutyryl-ACP + CoA  (cytosol)
   Genes: WP_002356280.1 or EFHG_RS13430
   MetaNetX MNXR53357

4. 12-methyl-tetra-decanoyl-ACP[acyl-carrier-protein] transferase, EC 2.3.1.180
   12-methyl-tetra-decanoyl-ACP + CoA <-> acyl carrier protein + fa4coa,Anteiso-C15:0 CoA Anteisopentadecanoyl-CoA  (cytosol)
   Genes: WP_002356280.1 or EFHG_RS13430
   MetaNetX MNXR53360

5. 2-methylpropionyl-CoA[acyl-carrier-protein] transferase, EC 2.3.1.180
   acyl carrier protein + isobutyryl-CoA(4-) <-> 2-methylpropionyl-ACP,isobutyryl-ACP + CoA  (cytosol)
   Genes: EFHG_RS13430 or WP_002356280.1
   MetaNetX MNXR53359

6. 14-methyl-pentadecanoyl-ACP[acyl-carrier-protein] transferase, EC 2.3.1.180
   14-methyl-pentadecanoyl-ACP + CoA <-> acyl carrier protein + fa6coa,Iso-C16:0 CoA Isohexadecanoyl-CoA  (cytosol)
   Genes: EFHG_RS13430 or WP_002356280.1
   MetaNetX MNXR53365

7. 15-methyl-hexa-decanoyl-ACP[acyl-carrier-protein] transferase, EC 2.3.1.180
   15-methyl-hexa-decanoyl-ACP + CoA <-> acyl carrier protein + fa11coa, Iso-C17:0 CoA Isoheptadecanoyl-CoA  (cytosol)
   Genes: WP_002356280.1 or EFHG_RS13430
   MetaNetX MNXR53363

8. 13-methyl-tetra-decanoyl-ACP[acyl-carrier-protein] transferase, EC 2.3.1.180
   13-methyl-tetra-decanoyl-ACP + CoA <-> acyl carrier protein + fa3coa,Iso-C15:0 CoA Isopentadecanoyl-CoA  (cytosol)
   Genes: EFHG_RS13430 or WP_002356280.1
   MetaNetX MNXR53362

9. 12-methyl-tridecanoyl-ACP[acyl-carrier-protein] transferase, EC 2.3.1.180
   12-methyl-tridecanoyl-ACP + CoA <-> acyl carrier protein + fa1coa,Iso-C14:0 CoA Isotetradecanoyl-CoA  (cytosol)
   Genes: WP_002356280.1 or EFHG_RS13430
   MetaNetX MNXR53364

10. 3-methylbutanoyl-CoA[acyl-carrier-protein] transferase, EC 2.3.1.180
   acyl carrier protein + Isovaleryl-CoA <-> 3-methylbutanoyl-ACP,isovaleryl-ACP + CoA  (cytosol)
   Genes: WP_002356280.1 or EFHG_RS13430
   MetaNetX MNXR53358

11. hexadecanoyl-ACP[acyl-carrier-protein] transferase, EC 2.3.1.180
   CoA + Palmitoyl-ACP (n-C16:0ACP) <-> acyl carrier protein + Palmitoyl-CoA (n-C16:0CoA)  (cytosol)
   Genes: EFHG_RS13430 or WP_002356280.1
   MetaNetX MNXR78083

12. stearyl-ACP[acyl-carrier-protein] transferase, EC 2.3.1.180
   CoA + Octadecanoyl-ACP (n-C18:0ACP) <-> acyl carrier protein + Stearoyl-CoA (n-C18:0CoA)  (cytosol)
   Genes: WP_002356280.1 or EFHG_RS13430
   MetaNetX MNXR53368

13. tetradecanoyl-ACP[acyl-carrier-protein] transferase, EC 2.3.1.180
   CoA + Myristoyl-ACP (n-C14:0ACP) <-> acyl carrier protein + Tetradecanoyl-CoA (n-C14:0CoA)  (cytosol)
   Genes: WP_002356280.1 or EFHG_RS13430
   MetaNetX MNXR53366

14. myristoyl-1-acylglycerol-3-phosphate O-acyltransferase, EC 2.3.1.51
   1-tetradecanoyl-sn-glycerol 3-phosphate + Tetradecanoyl-CoA (n-C14:0CoA) -> CoA + 1,2-ditetradecanoyl-sn-glycerol 3-phosphate  (cytosol)
   Genes: EFHG_RS12775 or WP_002356461.1
   MetaNetX MNXR94333

15. CDP-diacylglycerol synthetase (n-C14:0), EC 2.7.7.41
   CTP + H+ + 1,2-ditetradecanoyl-sn-glycerol 3-phosphate -> CDP-1,2-ditetradecanoylglycerol + Diphosphate  (cytosol)
   Genes: WP_002359680.1 or EFHG_RS12030
   MetaNetX MNXR82152

16. Phosphatidylglycerol synthase (n-C14:0), EC 2.7.8.5
   CDP-1,2-ditetradecanoylglycerol + Glycerol 3-phosphate -> CMP + H+ + Phosphatidylglycerophosphate (ditetradecanoyl, n-C14:0)  (cytosol)
   Genes: WP_002365382.1 or EFHG_RS08620
   MetaNetX MNXR69693

17. phosphatidylglycerol phosphate phosphatase (n-C14:0), EC 3.1.3.27
   H2O + Phosphatidylglycerophosphate (ditetradecanoyl, n-C14:0) -> Phosphatidylglycerol (ditetradecanoyl, n-C14:0) + phosphate  (cytosol)
   Genes: WP_029659012.1
   MetaNetX MNXR94243

18. myristoyl-cardiolipin synthase, EC 2.7.8.-
   2 Phosphatidylglycerol (ditetradecanoyl, n-C14:0) <-> cardiolipin (tetratetradecanoyl, n-C14:0) + Glycerol  (cytosol)
   Genes: EFHG_RS16620 or EFHG_RS19065
   MetaNetX MNXR94338

19. palmitoyl-cardiolipin synthase, EC 2.7.8.-
   2 Phosphatidylglycerol (dihexadecanoyl, n-C16:0) <-> cardiolipin (tetrahexadecanoyl, n-C16:0) + Glycerol  (cytosol)
   Genes: EFHG_RS19065 or EFHG_RS16620
   MetaNetX MNXR80553

20. stearoyl-cardiolipin synthase, EC 2.7.8.-
   2 Phosphatidylglycerol (dioctadecanoyl, n-C18:0) <-> cardiolipin (tetraoctadecanoyl, n-C18:0) + Glycerol  (cytosol)
   Genes: EFHG_RS19065 or EFHG_RS16620
   MetaNetX MNXR80555

21. anteisopentadecanoyl-cardiolipin synthase, EC 2.7.8.-
   2 Phosphatidylglycerol (12-methyl-tetradecanoyl, anteiso-C15) <-> cardiolipin (12-methyl-tetradecanoyl, anteiso-C15) + Glycerol  (cytosol)
   Genes: EFHG_RS16620 or EFHG_RS19065
   MetaNetX MNXR80560

22. anteisoheptadecanoyl-cardiolipin synthase, EC 2.7.8.-
   2 Phosphatidylglycerol (14-methyl-hexadecanoyl, anteiso-C17) <-> cardiolipin (14-methyl-hexadecanoyl, anteiso-C17) + Glycerol  (cytosol)
   Genes: EFHG_RS16620 or EFHG_RS19065
   MetaNetX MNXR80557

23. isotetradecanoyl-cardiolipin synthase, EC 2.7.8.-
   2 Phosphatidylglycerol (12-methyltridecanoyl, iso-C14) <-> cardiolipin (12-methyl-tridecanoyl, iso-C14) + Glycerol  (cytosol)
   Genes: EFHG_RS16620 or EFHG_RS19065
   MetaNetX MNXR80558

24. isopentadecanoyl-cardiolipin synthase, EC 2.7.8.-
   2 Phosphatidylglycerol (13-methyltetradecanoyl, iso-C15) <-> cardiolipin (13-methyl-tetradecanoyl, iso-C15) + Glycerol  (cytosol)
   Genes: EFHG_RS19065 or EFHG_RS16620
   MetaNetX MNXR80559

25. isohexadecanoyl-cardiolipin synthase, EC 2.7.8.-
   2 Phosphatidylglycerol (14-methylpentadecanoyl, iso-C16) <-> cardiolipin (14-methyl-pentadecanoyl, iso-C16) + Glycerol  (cytosol)
   Genes: EFHG_RS19065 or EFHG_RS16620
   MetaNetX MNXR80561

26. isoheptadecanoyl-cardiolipin synthase, EC 2.7.8.-
   2 Phosphatidylglycerol (15-methyl-hexadecanoyl, iso-C17) <-> cardiolipin (15-methyl-hexadecanoyl, iso-C17) + Glycerol  (cytosol)
   Genes: EFHG_RS19065 or EFHG_RS16620
   MetaNetX MNXR80556

27. Glycerol dehydrogenase, EC 1.1.1.6
   Glycerol + NAD+ -> glycerone + H+ + NADH  (cytosol)
   Genes: (WP_002363858.1 or EFHG_RS15170 or WP_002358821.1 or EFHG_RS08590 or EFHG_RS19940) or (EFHG_RS19940 or EFHG_RS08590 or WP_002358821.1 or WP_002363858.1 or EFHG_RS15170)
   MetaNetX MNXR69172

28. Glycerol Kinase, EC 2.7.1.30
   ATP + Glycerol -> ADP + Glycerol 3-phosphate + H+  (cytosol)
   Genes: EFHG_RS17645 or WP_002357138.1
   Rhea 21647; KEGG R00847; MetaNetX MNXR100348

29. glycerol-3-phosphate acyltransferase (C12:0), EC 2.3.1.15
   Dodecanoyl-ACP (n-C12:0ACP) + Glycerol 3-phosphate -> 1-acyl-sn-glycerol 3-phosphate(2-) + acyl carrier protein  (cytosol)
   Genes: WP_002371112.1 or (EFHG_RS18910 and EFHG_RS08410)
   MetaNetX MNXR55513

30. 1-tetradecanoyl-sn-glycerol 3-phosphate O-acyltransferase (n-C12:0), EC 2.3.1.51
   1-acyl-sn-glycerol 3-phosphate(2-) + Dodecanoyl-ACP (n-C12:0ACP) -> acyl carrier protein + 1,2-didodecanoyl-sn-glycerol 3-phosphate  (cytosol)
   Genes: WP_002356461.1 or EFHG_RS12775
   MetaNetX MNXR68311

31. CDP-diacylglycerol synthetase (n-C12:0), EC 2.7.7.41
   CTP + H+ + 1,2-didodecanoyl-sn-glycerol 3-phosphate -> CDP-1,2-didodecanoylglycerol + Diphosphate  (cytosol)
   Genes: WP_002359680.1 or EFHG_RS12030
   MetaNetX MNXR68647

32. Phosphatidylglycerol synthase (n-C12:0), EC 2.7.8.5
   CDP-1,2-didodecanoylglycerol + Glycerol 3-phosphate -> CMP + H+ + Phosphatidylglycerophosphate (didodecanoyl, n-C12:0)  (cytosol)
   Genes: WP_002365382.1 or EFHG_RS08620
   MetaNetX MNXR69692

33. phosphatidylglycerol phosphate phosphatase (n-C14:0), EC 3.1.3.27
   H2O + Phosphatidylglycerophosphate (didodecanoyl, n-C12:0) -> Phosphatidylglycerol (didodecanoyl, n-C12:0) + phosphate  (cytosol)
   Genes: WP_029659012.1
   MetaNetX MNXR69680

34. Lysophospholipase L1 (2-acylglycerophosphotidate, n-C12:0), EC 3.1.1.5
   1-acyl-sn-glycerol 3-phosphate(2-) + H2O -> laurate + Glycerol 3-phosphate + H+  (cytosol)
   Genes: EFHG_RS14120
   MetaNetX MNXR3269

35. glycerol-3-phosphate acyltransferase (C14:0), EC 2.3.1.15
   Glycerol 3-phosphate + Myristoyl-ACP (n-C14:0ACP) -> 1-tetradecanoyl-sn-glycerol 3-phosphate + acyl carrier protein  (cytosol)
   Genes: WP_002371112.1 or (EFHG_RS18910 and EFHG_RS08410)
   MetaNetX MNXR69065

36. 1-tetradecanoyl-sn-glycerol 3-phosphate O-acyltransferase (n-C14:0), EC 2.3.1.51
   1-tetradecanoyl-sn-glycerol 3-phosphate + Myristoyl-ACP (n-C14:0ACP) -> acyl carrier protein + 1,2-ditetradecanoyl-sn-glycerol 3-phosphate  (cytosol)
   Genes: EFHG_RS12775 or WP_002356461.1
   MetaNetX MNXR81582

37. Lysophospholipase L1 (2-acylglycerophosphotidate, n-C14:0), EC 3.1.1.5
   1-tetradecanoyl-sn-glycerol 3-phosphate + H2O -> Glycerol 3-phosphate + H+ + tetradecanoate (n-C14:0)  (cytosol)
   Genes: EFHG_RS14120
   MetaNetX MNXR3270

38. glycerol-3-phosphate acyltransferase (C14:1), EC 2.3.1.15
   Glycerol 3-phosphate + cis-tetradec-7-enoyl-[acyl-carrier protein] (n-C14:1) -> 1-tetradec-7-enoyl-sn-glycerol 3-phosphate + acyl carrier protein  (cytosol)
   Genes: WP_002371112.1 or (EFHG_RS08410 and EFHG_RS18910)
   MetaNetX MNXR69066

39. 1-tetradec-7-enoyl-sn-glycerol 3-phosphate O-acyltransferase (n-C14:1), EC 2.3.1.51
   1-tetradec-7-enoyl-sn-glycerol 3-phosphate + cis-tetradec-7-enoyl-[acyl-carrier protein] (n-C14:1) -> acyl carrier protein + 1,2-ditetradec-7-enoyl-sn-glycerol 3-phosphate  (cytosol)
   Genes: EFHG_RS12775 or WP_002356461.1
   MetaNetX MNXR68313

40. CDP-diacylglycerol synthetase (n-C14:1), EC 2.7.7.41
   CTP + H+ + 1,2-ditetradec-7-enoyl-sn-glycerol 3-phosphate -> CDP-1,2-ditetradec-7-enoylglycerol + Diphosphate  (cytosol)
   Genes: WP_002359680.1 or EFHG_RS12030
   MetaNetX MNXR68649

41. Phosphatidylglycerol synthase (n-C14:1), EC 2.7.8.5
   CDP-1,2-ditetradec-7-enoylglycerol + Glycerol 3-phosphate -> CMP + H+ + Phosphatidylglycerophosphate (ditetradec-7-enoyl, n-C14:1)  (cytosol)
   Genes: EFHG_RS08620 or WP_002365382.1
   MetaNetX MNXR69694

42. phosphatidylglycerol phosphate phosphatase (n-C14:1), EC 3.1.3.27
   H2O + Phosphatidylglycerophosphate (ditetradec-7-enoyl, n-C14:1) -> Phosphatidylglycerol (ditetradec-7-enoyl, n-C14:1) + phosphate  (cytosol)
   Genes: WP_029659012.1
   MetaNetX MNXR94244

43. Lysophospholipase L1 (2-acylglycerophosphotidate, n-C14:1), EC 3.1.1.5
   1-tetradec-7-enoyl-sn-glycerol 3-phosphate + H2O -> Glycerol 3-phosphate + H+ + tetradecenoate (n-C14:1)  (cytosol)
   Genes: EFHG_RS14120
   MetaNetX MNXR69333

44. glycerol-3-phosphate acyltransferase (C16:0), EC 2.3.1.15
   Glycerol 3-phosphate + Palmitoyl-ACP (n-C16:0ACP) -> 1-hexadecanoyl-sn-glycerol 3-phosphate + acyl carrier protein  (cytosol)
   Genes: WP_002371112.1 or (EFHG_RS08410 and EFHG_RS18910)
   MetaNetX MNXR69067

45. palmitoyl-1-acylglycerol-3-phosphate O-acyltransferase, EC 2.3.1.51
   1-hexadecanoyl-sn-glycerol 3-phosphate + Palmitoyl-CoA (n-C16:0CoA) -> CoA + 1,2-dihexadecanoyl-sn-glycerol 3-phosphate  (cytosol)
   Genes: WP_002356461.1 or EFHG_RS12775
   MetaNetX MNXR94332

46. CDP-diacylglycerol synthetase (n-C16:0), EC 2.7.7.41
   CTP + H+ + 1,2-dihexadecanoyl-sn-glycerol 3-phosphate -> CDP-1,2-dihexadecanoylglycerol + Diphosphate  (cytosol)
   Genes: EFHG_RS12030 or WP_002359680.1
   MetaNetX MNXR82153

47. Phosphatidylglycerol synthase (n-C16:0), EC 2.7.8.5
   CDP-1,2-dihexadecanoylglycerol + Glycerol 3-phosphate -> CMP + H+ + Phosphatidylglycerophosphate (dihexadecanoyl, n-C16:0)  (cytosol)
   Genes: WP_002365382.1 or EFHG_RS08620
   MetaNetX MNXR69695

48. phosphatidylglycerol phosphate phosphatase (n-C16:0), EC 3.1.3.27
   H2O + Phosphatidylglycerophosphate (dihexadecanoyl, n-C16:0) -> Phosphatidylglycerol (dihexadecanoyl, n-C16:0) + phosphate  (cytosol)
   Genes: WP_029659012.1
   MetaNetX MNXR69683

49. 1-hexadecanoyl-sn-glycerol 3-phosphate O-acyltransferase (n-C16:0), EC 2.3.1.51
   1-hexadecanoyl-sn-glycerol 3-phosphate + Palmitoyl-ACP (n-C16:0ACP) -> acyl carrier protein + 1,2-dihexadecanoyl-sn-glycerol 3-phosphate  (cytosol)
   Genes: EFHG_RS12775 or WP_002356461.1
   MetaNetX MNXR81583

50. Lysophospholipase L1 (2-acylglycerophosphotidate, n-C16:0), EC 3.1.1.5
   1-hexadecanoyl-sn-glycerol 3-phosphate + H2O -> Glycerol 3-phosphate + H+ + Hexadecanoate (n-C16:0)  (cytosol)
   Genes: EFHG_RS14120
   MetaNetX MNXR69334

51. glycerol-3-phosphate acyltransferase (C16:1), EC 2.3.1.15
   Glycerol 3-phosphate + cis-hexadec-9-enoyl-[acyl-carrier protein] (n-C16:1) -> 1-hexadec-9-enoyl-sn-glycerol 3-phosphate + acyl carrier protein  (cytosol)
   Genes: WP_002371112.1 or (EFHG_RS08410 and EFHG_RS18910)
   MetaNetX MNXR82925

52. 1-hexadec-7-enoyl-sn-glycerol 3-phosphate O-acyltransferase (n-C16:1), EC 2.3.1.51
   1-hexadec-9-enoyl-sn-glycerol 3-phosphate + cis-hexadec-9-enoyl-[acyl-carrier protein] (n-C16:1) -> acyl carrier protein + 1,2-dihexadec-9-enoyl-sn-glycerol 3-phosphate  (cytosol)
   Genes: WP_002356461.1 or EFHG_RS12775
   MetaNetX MNXR81585

53. CDP-diacylglycerol synthetase (n-C16:1), EC 2.7.7.41
   CTP + H+ + 1,2-dihexadec-9-enoyl-sn-glycerol 3-phosphate -> CDP-1,2-dihexadec-9-enoylglycerol + Diphosphate  (cytosol)
   Genes: EFHG_RS12030 or WP_002359680.1
   MetaNetX MNXR68652

54. Phosphatidylglycerol synthase (n-C16:1), EC 2.7.8.5
   CDP-1,2-dihexadec-9-enoylglycerol + Glycerol 3-phosphate -> CMP + H+ + Phosphatidylglycerophosphate (dihexadec-9-enoyl, n-C16:1)  (cytosol)
   Genes: EFHG_RS08620 or WP_002365382.1
   MetaNetX MNXR69697

55. phosphatidylglycerol phosphate phosphatase (n-C16:1), EC 3.1.3.27
   H2O + Phosphatidylglycerophosphate (dihexadec-9-enoyl, n-C16:1) -> Phosphatidylglycerol (dihexadec-9-enoyl, n-C16:1) + phosphate  (cytosol)
   Genes: WP_029659012.1
   MetaNetX MNXR69685

56. Lysophospholipase L1 (2-acylglycerophosphotidate, n-C16:1), EC 3.1.1.5
   1-hexadec-9-enoyl-sn-glycerol 3-phosphate + H2O -> Glycerol 3-phosphate + H+ + Hexadecenoate (n-C16:1)  (cytosol)
   Genes: EFHG_RS14120
   MetaNetX MNXR80380

57. glycerol-3-phosphate acyltransferase (C18:0), EC 2.3.1.15
   Glycerol 3-phosphate + Octadecanoyl-ACP (n-C18:0ACP) -> 1-octadecanoyl-sn-glycerol 3-phosphate + acyl carrier protein  (cytosol)
   Genes: WP_002371112.1 or (EFHG_RS18910 and EFHG_RS08410)
   MetaNetX MNXR82926

58. stearoyl-1-acylglycerol-3-phosphate O-acyltransferase, EC 2.3.1.51
   1-octadecanoyl-sn-glycerol 3-phosphate + Stearoyl-CoA (n-C18:0CoA) -> CoA + 1,2-dioctadecanoyl-sn-glycerol 3-phosphate  (cytosol)
   Genes: EFHG_RS12775 or WP_002356461.1
   MetaNetX MNXR94334

59. CDP-diacylglycerol synthetase (n-C18:0), EC 2.7.7.41
   CTP + H+ + 1,2-dioctadecanoyl-sn-glycerol 3-phosphate -> CDP-1,2-dioctadecanoylglycerol + Diphosphate  (cytosol)
   Genes: WP_002359680.1 or EFHG_RS12030
   MetaNetX MNXR82154

60. Phosphatidylglycerol synthase (n-C18:0), EC 2.7.8.5
   CDP-1,2-dioctadecanoylglycerol + Glycerol 3-phosphate -> CMP + H+ + Phosphatidylglycerophosphate (dioctadecanoyl, n-C18:0)  (cytosol)
   Genes: EFHG_RS08620 or WP_002365382.1
   MetaNetX MNXR69698

61. phosphatidylglycerol phosphate phosphatase (n-C18:0), EC 3.1.3.27
   H2O + Phosphatidylglycerophosphate (dioctadecanoyl, n-C18:0) -> Phosphatidylglycerol (dioctadecanoyl, n-C18:0) + phosphate  (cytosol)
   Genes: WP_029659012.1
   MetaNetX MNXR69686

62. Phosphatidylserine syntase (n-C18:0), EC 2.7.8.8
   CDP-1,2-dioctadecanoylglycerol + L-serine -> CMP + H+ + phosphatidylserine (dioctadecanoyl, n-C18:0)  (cytosol)
   MetaNetX MNXR69817

63. Phosphatidylserine decarboxylase (n-C18:0), EC 4.1.1.65
   H+ + phosphatidylserine (dioctadecanoyl, n-C18:0) -> CO2 + phosphatidylethanolamine (dioctadecanoyl, n-C18:0)  (cytosol)
   MetaNetX MNXR69806

64. Phosphatidate phosphatase (n-C18:0), EC 3.1.3.4
   H2O + 1,2-dioctadecanoyl-sn-glycerol 3-phosphate -> 1,2-Diacyl-sn-glycerol (dioctadecanoyl, n-C18:0) + phosphate  (cytosol)
   MetaNetX MNXR94236

65. diacylglycerol kinase (n-C18:0), EC 2.7.1.107
   1,2-Diacyl-sn-glycerol (dioctadecanoyl, n-C18:0) + ATP -> ADP + H+ + 1,2-dioctadecanoyl-sn-glycerol 3-phosphate  (cytosol)
   Genes: WP_002355572.1 or WP_002362556.1 or EFHG_RS11645 or WP_002356498.1 or WP_002403367.1
   MetaNetX MNXR94183

66. 1-octadecanoyl-sn-glycerol 3-phosphate O-acyltransferase (n-C18:0), EC 2.3.1.51
   1-octadecanoyl-sn-glycerol 3-phosphate + Octadecanoyl-ACP (n-C18:0ACP) -> acyl carrier protein + 1,2-dioctadecanoyl-sn-glycerol 3-phosphate  (cytosol)
   Genes: EFHG_RS12775 or WP_002356461.1
   MetaNetX MNXR81586

67. Lysophospholipase L1 (2-acylglycerophosphotidate, n-C18:0), EC 3.1.1.5
   1-octadecanoyl-sn-glycerol 3-phosphate + H2O -> Glycerol 3-phosphate + H+ + octadecanoate (n-C18:0)  (cytosol)
   Genes: EFHG_RS14120
   MetaNetX MNXR69336

68. glycerol-3-phosphate acyltransferase (C18:1), EC 2.3.1.15
   Glycerol 3-phosphate + cis-octadec-11-enoyl-[acyl-carrier protein] (n-C18:1) -> 1-octadec-11-enoyl-sn-glycerol 3-phosphate + acyl carrier protein  (cytosol)
   Genes: WP_002371112.1 or (EFHG_RS18910 and EFHG_RS08410)
   MetaNetX MNXR82928

69. 1-octadec-7-enoyl-sn-glycerol 3-phosphate O-acyltransferase (n-C18:1), EC 2.3.1.51
   1-octadec-11-enoyl-sn-glycerol 3-phosphate + cis-octadec-11-enoyl-[acyl-carrier protein] (n-C18:1) -> acyl carrier protein + 1,2-dioctadec-11-enoyl-sn-glycerol 3-phosphate  (cytosol)
   Genes: EFHG_RS12775 or WP_002356461.1
   MetaNetX MNXR81588

70. CDP-diacylglycerol synthetase (n-C18:1), EC 2.7.7.41
   CTP + H+ + 1,2-dioctadec-11-enoyl-sn-glycerol 3-phosphate -> CDP-1,2-dioctadec-11-enoylglycerol + Diphosphate  (cytosol)
   Genes: WP_002359680.1 or EFHG_RS12030
   MetaNetX MNXR68654

71. Phosphatidylglycerol synthase (n-C18:1), EC 2.7.8.5
   CDP-1,2-dioctadec-11-enoylglycerol + Glycerol 3-phosphate -> CMP + H+ + Phosphatidylglycerophosphate (dioctadec-11-enoyl, n-C18:1)  (cytosol)
   Genes: WP_002365382.1 or EFHG_RS08620
   MetaNetX MNXR69699

72. phosphatidylglycerol phosphate phosphatase (n-C18:1), EC 3.1.3.27
   H2O + Phosphatidylglycerophosphate (dioctadec-11-enoyl, n-C18:1) -> Phosphatidylglycerol (dioctadec-11-enoyl, n-C18:1) + phosphate  (cytosol)
   Genes: WP_029659012.1
   MetaNetX MNXR69687

73. Lysophospholipase L1 (2-acylglycerophosphotidate, n-C18:1), EC 3.1.1.5
   1-octadec-11-enoyl-sn-glycerol 3-phosphate + H2O -> Glycerol 3-phosphate + H+ + octadecenoate (n-C18:1)  (cytosol)
   Genes: EFHG_RS14120
   MetaNetX MNXR69337

74. anteisopentadecanoyl-glycerol-3-phosphate O-acyltransferase, EC 2.3.1.15
   fa4coa,Anteiso-C15:0 CoA Anteisopentadecanoyl-CoA + Glycerol 3-phosphate + H+ -> 1-anteisopentadecanoyl-sn-glycerol 3-phosphate (12-methyl-tetradecanoyl, anteiso-C15) + CoA  (cytosol)
   Genes: WP_002371112.1 or (EFHG_RS08410 and EFHG_RS18910)
   MetaNetX MNXR28666

75. anteisopentadecanoyl-1-acylglycerol-3-phosphate O-acyltransferase, EC 2.3.1.51
   1-anteisopentadecanoyl-sn-glycerol 3-phosphate (12-methyl-tetradecanoyl, anteiso-C15) + fa4coa,Anteiso-C15:0 CoA Anteisopentadecanoyl-CoA -> CoA + H+ + 1,2-dianteisopentadecanoyl-sn-glycerol 3-phosphate (12-methyl-tetradecanoyl, anteiso-C15)  (cytosol)
   Genes: WP_002356461.1 or EFHG_RS12775
   MetaNetX MNXR28675

76. anteisopentadecanoyl-phosphatidate cytidylyltransferase, EC 2.7.7.41
   CTP + H+ + 1,2-dianteisopentadecanoyl-sn-glycerol 3-phosphate (12-methyl-tetradecanoyl, anteiso-C15) -> CDP-1,2-dianteisopentadecanoylglycerol (12-methyl-tetradecanoyl, anteiso-C15) + Diphosphate  (cytosol)
   Genes: EFHG_RS12030 or WP_002359680.1
   MetaNetX MNXR80505

77. anteisopentadecanoyl-CDPdiacylglycerolsn-glycerol-3-phosphate 3-phosphatidyltransferase, EC 2.7.8.5
   CDP-1,2-dianteisopentadecanoylglycerol (12-methyl-tetradecanoyl, anteiso-C15) + Glycerol 3-phosphate -> CMP + H+ + Phosphatidylglycerophosphate (12-methyl-tetradecanoyl, anteiso-C15)  (cytosol)
   Genes: EFHG_RS08620 or WP_002365382.1
   MetaNetX MNXR28720

78. anteisopentadecanoyl-Phosphatidylglycerophosphate phosphohydrolase, EC 3.1.3.27
   H2O + Phosphatidylglycerophosphate (12-methyl-tetradecanoyl, anteiso-C15) -> Phosphatidylglycerol (12-methyl-tetradecanoyl, anteiso-C15) + phosphate  (cytosol)
   Genes: WP_029659012.1
   MetaNetX MNXR28726

79. anteisoheptadecanoyl-glycerol-3-phosphate O-acyltransferase, EC 2.3.1.15
   fa12coa,Anteiso-C17:0 CoA Anteisoheptadecanoyl-CoA + Glycerol 3-phosphate -> 1-anteisoheptadecanoyl-sn-glycerol 3-phosphate (14-methyl-hexadecanoyl, anteiso-C17) + CoA  (cytosol)
   Genes: WP_002371112.1 or (EFHG_RS08410 and EFHG_RS18910)
   MetaNetX MNXR28663

80. anteisoheptadecanoyl-1-acylglycerol-3-phosphate O-acyltransferase, EC 2.3.1.51
   1-anteisoheptadecanoyl-sn-glycerol 3-phosphate (14-methyl-hexadecanoyl, anteiso-C17) + fa12coa,Anteiso-C17:0 CoA Anteisoheptadecanoyl-CoA -> CoA + 1,2-dianteisoheptadecanoyl-sn-glycerol 3-phosphate (14-methyl-hexadecanoyl, anteiso-C17)  (cytosol)
   Genes: WP_002356461.1 or EFHG_RS12775
   MetaNetX MNXR28671

81. anteisoheptadecanoyl-phosphatidate cytidylyltransferase, EC 2.7.7.41
   CTP + H+ + 1,2-dianteisoheptadecanoyl-sn-glycerol 3-phosphate (14-methyl-hexadecanoyl, anteiso-C17) -> CDP-1,2-dianteisoheptadecanoylglycerol (14-methyl-hexadecanoyl, anteiso-C17) + Diphosphate  (cytosol)
   Genes: WP_002359680.1 or EFHG_RS12030
   MetaNetX MNXR80502

82. anteisoheptadecanoyl-CDPdiacylglycerolsn-glycerol-3-phosphate 3-phosphatidyltransferase, EC 2.7.8.5
   CDP-1,2-dianteisoheptadecanoylglycerol (14-methyl-hexadecanoyl, anteiso-C17) + Glycerol 3-phosphate -> CMP + H+ + Phosphatidylglycerophosphate (14-methyl-hexadecanoyl, anteiso-C17)  (cytosol)
   Genes: EFHG_RS08620 or WP_002365382.1
   MetaNetX MNXR28717

83. anteisoheptadecanoyl-Phosphatidylglycerophosphate phosphohydrolase, EC 3.1.3.27
   H2O + Phosphatidylglycerophosphate (14-methyl-hexadecanoyl, anteiso-C17) -> Phosphatidylglycerol (14-methyl-hexadecanoyl, anteiso-C17) + phosphate  (cytosol)
   Genes: WP_029659012.1
   MetaNetX MNXR28723

84. anteisoheptadecanoyl-CDPdiacylglycerol-serine O-phosphatidyltransferase, EC 2.7.8.8
   CDP-1,2-dianteisoheptadecanoylglycerol (14-methyl-hexadecanoyl, anteiso-C17) + L-serine -> CMP + H+ + Phosphatidylserine (14-methyl-hexadecanoyl, anteiso-C17)  (cytosol)
   MetaNetX MNXR28684

85. anteisoheptadecanoyl-phosphatidylserine decarboxylase, EC 4.1.1.65
   H+ + Phosphatidylserine (14-methyl-hexadecanoyl, anteiso-C17) -> CO2 + Phosphatidylethanolamine (14-methyl-hexadecanoyl, anteiso-C17)  (cytosol)
   MetaNetX MNXR28690

86. anteisoheptadecanoyl-phosphatidic acid phosphatase, EC 3.1.3.4
   H2O + 1,2-dianteisoheptadecanoyl-sn-glycerol 3-phosphate (14-methyl-hexadecanoyl, anteiso-C17) -> 1,2-Dianteisoheptadecanoyl-sn-glycerol + phosphate  (cytosol)
   MetaNetX MNXR28696

87. anteisoheptadecanoyl-UDP-glucosyltransferase (monoglucosyl)
   1,2-Dianteisoheptadecanoyl-sn-glycerol + UDPglucose <-> H+ + Monoglucosyl-1,2 dianteisoheptadecanoylglycerol + UDP  (cytosol)
   MetaNetX MNXR80529

88. anteisoheptadecanoyl-UDP-glucosyltransferase (diglucosyl)
   Monoglucosyl-1,2 dianteisoheptadecanoylglycerol + UDPglucose <-> Diglucosyl-1,2 dianteisoheptadecanoylglycerol + H+ + UDP  (cytosol)
   MetaNetX MNXR80520

89. anteisoheptadecanoyl-Diacylglycerol kinase, EC 2.7.1.107
   1,2-Dianteisoheptadecanoyl-sn-glycerol + ATP -> ADP + H+ + 1,2-dianteisoheptadecanoyl-sn-glycerol 3-phosphate (14-methyl-hexadecanoyl, anteiso-C17)  (cytosol)
   Genes: EFHG_RS11645 or WP_002362556.1 or WP_002355572.1 or WP_002403367.1 or WP_002356498.1
   MetaNetX MNXR28711